A KEGG organism pathway
Organism: Neisseria gonorrhoeae FA 1090 (Prokaryotes > Bacteria > Betaproteobacteria > Neisseria)
Derived from the reference map by orthology, which does not show that the pathway is active here.

Genes:
  NGO_1930: DNA mismatch repair protein MutS [K03555]
  mutL (NGO_0744): DNA mismatch repair protein [K03572]
  NGO_1757: DNA helicase [K03657; EC 5.6.2.4]
  NGO_0655: exodeoxyribonuclease VII large subunit [K03601; EC 3.1.11.6]
  NGO_1734: exodeoxyribonuclease VII small subunit [K03602; EC 3.1.11.6]
  NGO_0414: single-stranded DNA exonuclease [K07462; EC 3.1.-.-]
  NGO_1031: single-stranded DNA-binding protein [K03111]
  NGO_0078: DNA polymerase III subunit alpha [K02337; EC 2.7.7.7]
  NGO_0002: DNA polymerase III subunit beta [K02338; EC 2.7.7.7]
  NGO_0743: DNA polymerase III subunits gamma and tau [K02343; EC 2.7.7.7]
  NGO_0283: DNA polymerase III subunit delta [K02340; EC 2.7.7.7]
  NGO_0347: DNA polymerase III subunit delta' [K02341; EC 2.7.7.7]
  NGO_0973: DNA polymerase III subunit epsilon [K02342; EC 2.7.7.7]
  NGO_1226: DNA polymerase III subunit chi [K02339; EC 2.7.7.7]
  NGO_0235: DNA ligase [K01972; EC 6.5.1.2]

Name of this pathway: Mismatch repair - Neisseria gonorrhoeae FA 1090
KEGG pathway ngo03430
Class: Genetic Information Processing > Replication and repair
